One subsystem of miBC2022_Anaerocaecibacter_muris_CLA_AA_M11-draft (thh32/MiMiC2), a genome-scale metabolic model of an organism or community that the file does not name: 27 reactions and 6 genes.

1. D-Fructose-1,6-bisphosphate 1-phosphohydrolase, EC 3.1.3.11
   H2O + D-fructose-1,6-bisphosphate => Phosphate + D-fructose-6-phosphate  (cytosol)

2. D-Fructose 6-phosphate:D-glyceraldehyde-3-phosphate glycolaldehyde transferase, EC 2.2.1.1
   D-fructose-6-phosphate + Glyceraldehyde3-phosphate <=> D-Xylulose5-phosphate + D-Erythrose4-phosphate  (cytosol)
   Genes: NODE_1_length_400106_cov_444.264081_167497_169449

3. D-Xylulose-5-phosphate:formaldehyde glycolaldehydetransferase, EC 2.2.1.3
   Formaldehyde + D-Xylulose5-phosphate => Glycerone + Glyceraldehyde3-phosphate  (cytosol)
   Genes: NODE_1_length_400106_cov_444.264081_167497_169449

4. D-glyceraldehyde-3-phosphate aldose-ketose-isomerase, EC 5.3.1.1
   Glyceraldehyde3-phosphate <=> Glycerone-phosphate  (cytosol)
   Genes: NODE_7_length_114401_cov_452.492285_63130_63870

5. D-fructose-1,6-bisphosphate D-glyceraldehyde-3-phosphate-lyase (glycerone-phosphate-forming), EC 4.1.2.13, 4.1.2.7
   D-fructose-1,6-bisphosphate <=> Glycerone-phosphate + Glyceraldehyde3-phosphate  (cytosol)
   Genes: NODE_9_length_69915_cov_456.240528_3189_4106

6. Sedoheptulose 1,7-bisphosphate D-glyceraldehyde-3-phosphate-lyase, EC 4.1.2.13, 4.1.2.7
   Sedoheptulose 1,7-bisphosphate <=> Glycerone-phosphate + D-Erythrose4-phosphate  (cytosol)
   Genes: NODE_9_length_69915_cov_456.240528_3189_4106

7. D-Fructose 1-phosphate D-glyceraldehyde-3-phosphate-lyase, EC 4.1.2.13, 4.1.2.7
   D-fructose-1-phosphate <=> Glycerone-phosphate + D-Glyceraldehyde  (cytosol)
   Genes: NODE_9_length_69915_cov_456.240528_3189_4106

8. beta-D-fructose-1,6-bisphosphate D-glyceraldehyde-3-phosphate-lyase (glycerone-phosphate-forming), EC 4.1.2.13, 4.1.2.7
   1,6-di-O-phosphonato-beta-D-fructofuranose <=> Glycerone-phosphate + Glyceraldehyde3-phosphate  (cytosol)
   Genes: NODE_9_length_69915_cov_456.240528_3189_4106

9. D-Glyceraldehyde-3-phosphate:NAD+ oxidoreductase(phosphorylating), EC 1.2.1.12
   Phosphate + NAD + Glyceraldehyde3-phosphate <=> H+ + NADH + 1,3-Bisphospho-D-glycerate  (cytosol)
   Genes: NODE_9_length_69915_cov_456.240528_1200_142

10. ATP:3-phospho-D-glycerate 1-phosphotransferase, EC 2.7.2.3
   ATP + 3-Phosphoglycerate <=> ADP + 1,3-Bisphospho-D-glycerate  (cytosol)
   Genes: NODE_2_length_399085_cov_448.486211_225025_226326

11. Sedoheptulose-7-phosphate:D-glyceraldehyde-3-phosphate glycolaldehyde transferase, EC 2.2.1.1
   Glyceraldehyde3-phosphate + Sedoheptulose7-phosphate <=> ribose-5-phosphate + D-Xylulose5-phosphate  (cytosol)
   Genes: NODE_1_length_400106_cov_444.264081_167497_169449

12. D-ribose-5-phosphate aldose-ketose-isomerase, EC 5.3.1.6
   ribose-5-phosphate <=> D-Ribulose5-phosphate  (cytosol)

13. D-Ribulose-5-phosphate 3-epimerase, EC 5.1.3.1
   D-Ribulose5-phosphate <=> D-Xylulose5-phosphate  (cytosol)
   Genes: NODE_5_length_175385_cov_428.275281_60993_61625

14. D-xylulose-5-phosphate:thiamin diphosphate glycolaldehydetransferase, EC 2.2.1.1
   TPP + D-Xylulose5-phosphate <=> Glyceraldehyde3-phosphate + 2-(1,2-Dihydroxyethyl)-TPP  (cytosol)
   Genes: NODE_1_length_400106_cov_444.264081_167497_169449

15. sedoheptulose-7-phosphate:D-glyceraldehyde-3-phosphate glyceronetransferase, EC 2.2.1.2
   Glyceraldehyde3-phosphate + Sedoheptulose7-phosphate <=> D-fructose-6-phosphate + D-Erythrose4-phosphate  (cytosol)

16. beta-D-Fructose 6-phosphate:D-glyceraldehyde-3-phosphate glycolaldehyde transferase, EC 2.2.1.1
   Glyceraldehyde3-phosphate + 6-O-phosphonato-beta-D-fructofuranose <=> D-Xylulose5-phosphate + D-Erythrose4-phosphate  (cytosol)
   Genes: NODE_1_length_400106_cov_444.264081_167497_169449

17. Sedoheptulose-7-phosphate:D-glyceraldehyde-3-phosphate glycolaldehyde transferase, EC 2.2.1.1
   Glyceraldehyde3-phosphate + Sedoheptulose7-phosphate <=> D-Xylulose5-phosphate + alpha-D-Ribose 5-phosphate  (cytosol)
   Genes: NODE_1_length_400106_cov_444.264081_167497_169449

18. D-ribose-5-phosphate aldose-ketose-isomerase, EC 5.3.1.6
   alpha-D-Ribose 5-phosphate <=> D-Ribulose5-phosphate  (cytosol)

19. sedoheptulose-7-phosphate:D-glyceraldehyde-3-phosphate glycolaldehydetransferase, EC 2.2.1.1
   Aminofructose 6-phosphate + alpha-D-Ribose 5-phosphate <=> Sedoheptulose7-phosphate + Iminoerythrose 4-phosphate  (cytosol)
   Genes: NODE_1_length_400106_cov_444.264081_167497_169449

20. sedoheptulose-7-phosphate:D-glyceraldehyde-3-phosphate glycolaldehydetransferase, EC 2.2.1.1
   ribose-5-phosphate + Aminofructose 6-phosphate <=> Sedoheptulose7-phosphate + Iminoerythrose 4-phosphate  (cytosol)
   Genes: NODE_1_length_400106_cov_444.264081_167497_169449

21. D-Sedoheptulose-7-phosphate:thiamin diphosphate glycolaldehydetransferase, EC 2.2.1.1
   TPP + Sedoheptulose7-phosphate <=> ribose-5-phosphate + 2-(1,2-Dihydroxyethyl)-TPP  (cytosol)
   Genes: NODE_1_length_400106_cov_444.264081_167497_169449

22. alpha,beta-Dihydroxyethyl-TPP:formaldehyde glycolaldehydetransferase, EC 2.2.1.3
   Formaldehyde + 2-(1,2-Dihydroxyethyl)-TPP => TPP + Glycerone  (cytosol)
   Genes: NODE_1_length_400106_cov_444.264081_167497_169449

23. D-Sedoheptulose-7-phosphate:thiamin diphosphate glycolaldehydetransferase, EC 2.2.1.1
   TPP + Sedoheptulose7-phosphate <=> 2-(1,2-Dihydroxyethyl)-TPP + alpha-D-Ribose 5-phosphate  (cytosol)
   Genes: NODE_1_length_400106_cov_444.264081_167497_169449

24. ATP:glycerone phosphotransferase, EC 2.7.1.29
   ATP + Glycerone => H+ + ADP + Glycerone-phosphate  (cytosol)

25. beta-D-Fructose 1,6-bisphosphate 1-phosphohydrolase, EC 3.1.3.11
   H2O + 1,6-di-O-phosphonato-beta-D-fructofuranose => Phosphate + 6-O-phosphonato-beta-D-fructofuranose  (cytosol)

26. Fructose-bisphosphatase, EC 3.1.3.11
   H2O + 1,6-di-O-phosphonato-beta-D-fructofuranose => Phosphate + D-fructose-6-phosphate  (cytosol)

27. Ribulose Phosphate 3 Epimerase, EC 5.1.3.1
   L-ribulose-5-phosphate <=> L-Xylulose 5-phosphate  (cytosol)
   Genes: NODE_5_length_175385_cov_428.275281_60993_61625

Genes: NODE_7_length_114401_cov_452.492285_63130_63870, NODE_9_length_69915_cov_456.240528_1200_142, NODE_1_length_400106_cov_444.264081_167497_169449, NODE_9_length_69915_cov_456.240528_3189_4106, NODE_2_length_399085_cov_448.486211_225025_226326, NODE_5_length_175385_cov_428.275281_60993_61625

Subsystem: formaldehyde assimilation III (dihydroxyacetone cycle)